A KEGG organism pathway
Organism: Cellulosimicrobium protaetiae (Prokaryotes > Bacteria > Actinomycetota > Cellulosimicrobium)
Projected from a reference pathway through KEGG orthologs, so not all of it need apply to this organism.

Reaction sequence 1 (genes listed for only part of it):
(1) Sulfate => Adenylyl sulfate. ATP + Sulfate <=> Diphosphate + Adenylyl sulfate (R00529, EC 2.7.7.4). Catalysed by sulfate adenylyltransferase subunit 1: FIC82_016245; sulfate adenylyltransferase subunit 2: cysD (FIC82_016240).
(2) Adenylyl sulfate => 3'-Phosphoadenylyl sulfate. Reaction R00509. No gene is listed for this step.
(3) 3'-Phosphoadenylyl sulfate => Sulfite. Thioredoxin + 3'-Phosphoadenylyl sulfate <=> Thioredoxin disulfide + Sulfite + Adenosine 3',5'-bisphosphate (R02021, EC 1.8.4.8). Catalysed by phosphoadenosine phosphosulfate reductase: FIC82_016235, FIC82_020645.
(4) Sulfite => Hydrogen sulfide. Hydrogen sulfide + 6 Oxidized ferredoxin + 3 H2O <=> Sulfite + 6 Reduced ferredoxin + 6 H+ (R00859, EC 1.8.7.1). Catalysed by sulfite reductase (ferredoxin): FIC82_016230.

Further reactions:
* Hydrogen sulfide => L-Cysteine. O-Acetyl-L-serine + Hydrogen sulfide <=> L-Cysteine + Acetate (R00897, EC 2.5.1.47). Catalysed by cysteine synthase: cysK (FIC82_014205).

Other genes on the map:
* FIC82_003365: hypothetical protein [K16937; EC 1.8.5.2]
* FIC82_008755: DoxX family protein [K16937; EC 1.8.5.2]

Name of this pathway: Sulfur cycle - Cellulosimicrobium protaetiae
KEGG pathway cprt01320
Class: Pathway map

Modules complete in this genome:
* Cysteine biosynthesis, serine => cysteine (M00021)
